SRR9275434.asm1 (Gibbons-Lab/2021_microbiome_course_data): Redox Metabolism
Organism: an organism or community that the file does not name
7 reactions and 7 genes.
The model file names no subsystems; reactions are grouped by the subsystem or pathway that their identifiers have in BiGG, VMH, KEGG or MetaCyc, so a group may be only a fragment of its pathway.

- Formaldehyde + H2O + NAD+ => Formate + 2 H+ + NADH in the cytosol. Aldehyde dehydrogenase  formaldehyde  NAD (EC 1.2.1.46), encoded by k141_15_83 or k141_55_4.
- 2 H+ [cytosol] + Menaquinol 8 [cytosol] + 0.5 O2 [cytosol] => H2O [cytosol] + 2 H+ [extracellular space] + Menaquinone 8 [cytosol]. CYTBD2, encoded by k141_114_2.
- 2 Mycothiol (reduced) + NADP+ <=> H+ + Mycothiol (oxidized - dimer) + NADPH in the cytosol. MYCTR, encoded by k141_38_2.
- Oxidized glutathione + 2 Mycothiol (reduced) => 2 Reduced glutathione + Mycothiol (oxidized - dimer) in the cytosol. MYCTR2, encoded by k141_38_2.
- Ethanolamine + Reduced FMN + O2 => Acetaldehyde + FMN C17H19N4O9P + Nitrite + 6 H+ in the cytosol. Nitronate Monooxygenase, encoded by k141_36_84 or k141_38_15.
- Carboxymycobactin T (R=8 carbon, final carbon is carboxyl group) [cytosol] + Iron (Fe3+) [extracellular space] => Iron(III) chelated carboxymycobactin T (R=8 carbon, final carbon is carboxyl group) [cytosol]. CMCBTFL, encoded by k141_15_320.
- Iron(III) chelated carboxymycobactin T (R=8 carbon, final carbon is carboxyl group) => Carboxymycobactin T (R=8 carbon, final carbon is carboxyl group) + Iron (Fe3+) + H+ in the cytosol. CMCBTFU, encoded by k141_15_320.

Genes: k141_15_83, k141_55_4, k141_15_320, k141_114_2, k141_38_2, k141_36_84, k141_38_15